De Novo Triacylglycerol Biosynthesis TG(18:1(11Z)/20:0/22:5(7Z,10Z,13Z,16Z,19Z)) (SMP0021742, PW022617)

Organism: Homo sapiens
Category: Metabolic

Description
A triglyceride (TG, triacylglycerol, TAG, or triacylglyceride) is an ester derived from glycerol and three fatty acids. Triglycerides are the main constituents of body fat in humans and other animals, as well as vegetable fat. They are also present in the blood to enable the bidirectional transference of adipose fat and blood glucose from the liver, and are a major component of human skin oils. (Wikipedia) De novo biosynthesis of triglycerides is also known as the phosphatidic acid pathway, and it is mainly associated with the liver and adipose tissue. All membrane-localized enzymes are coloured dark green in the image. First, dihydroxyacetone phosphate (or glycerone phosphate) from glycolysis is used by the cytosolic enzyme glycerol-3-phosphate dehydrogenase [NAD(+)] to synthesize sn-glycerol 3-phosphate. Second, the mitochondrial outer membrane enzyme glycerol-3-phosphate acyltransferase esterifies an acyl-group to the sn-1 position of sn-glycerol 3-phosphate to form 1-acyl-sn-glycerol 3-phosphate (lysophosphatidic acid or LPA). The next three steps are localized to the endoplasmic reticulum membrane. The enzyme 1-acyl-sn-glycerol-3-phosphate acyltransferase converts LPA into phosphatidic acid (1,2-diacyl-sn-glycerol 3-phosphate) by esterifying an acyl-group to the sn-2 position of the glycerol backbone. Next, magnesium-dependent phosphatidate phosphatase catalyzes the conversion of phosphatidic acid into diacylglycerol. Last, the enzyme diacylglycerol O-acyltransferase synthesizes triacylglycerol from diacylglycerol and a fatty acyl-CoA.

Steps
1. NADH + Dihydroxyacetone phosphate + Hydrogen Ion => NAD + Glycerol 3-phosphate; enzyme: Glycerol-3-phosphate dehydrogenase [NAD(+)], cytoplasmic (GPD1)
2. Glycerol 3-phosphate + cis-Vaccenoyl-CoA => Coenzyme A + LPA(18:1(11Z)/0:0); enzyme: Glycerol-3-phosphate acyltransferase 1, mitochondrial (GPAM)
3. Eicosanoyl-CoA + LPA(18:1(11Z)/0:0) => Coenzyme A + PA(18:1(11Z)/20:0); enzyme: 1-acyl-sn-glycerol-3-phosphate acyltransferase alpha (AGPAT1)
4. Water + PA(18:1(11Z)/20:0) => DG(18:1(11Z)/20:0/0:0) + Phosphate; enzyme: Phosphatidate phosphatase LPIN1 (LPIN1)
5. DG(18:1(11Z)/20:0/0:0) + Clupanodonoyl-CoA => Coenzyme A + TG(18:1(11Z)/20:0/22:5(7Z,10Z,13Z,16Z,19Z)); enzyme: Diacylglycerol O-acyltransferase 1 (DGAT1)

Linked pathways
Glycolysis via Dihydroxyacetone phosphate

Proteins
Glycerol-3-phosphate acyltransferase 1, mitochondrial (GPAM, Q9HCL2); Glycerol-3-phosphate dehydrogenase [NAD(+)], cytoplasmic (GPD1, P21695); 1-acyl-sn-glycerol-3-phosphate acyltransferase alpha (AGPAT1, Q99943); Diacylglycerol O-acyltransferase 1 (DGAT1, O75907); Phosphatidate phosphatase LPIN1 (LPIN1, Q14693)

Metabolites
Clupanodonoyl-CoA; Coenzyme A; DG(18:1(11Z)/20:0/0:0); Dihydroxyacetone phosphate; Eicosanoyl-CoA; Glycerol 3-phosphate; Hydrogen Ion; LPA(18:1(11Z)/0:0); NAD; NADH; PA(18:1(11Z)/20:0); Phosphate; TG(18:1(11Z)/20:0/22:5(7Z,10Z,13Z,16Z,19Z)); Water; cis-Vaccenoyl-CoA

References
PMID 18238778, PMID 21873652, PMID 16214399, PMID 8944226, PMID 24549054, PMID 7772607, PMID 14702039, PMID 17974005